Organism: Rattus norvegicus
Category: Metabolic
Propagated by homology from PW025522

Reactions among these elements
1. Dihydroxyacetone phosphate + NADH => Glycerol 3-phosphate + NAD; enzyme: Glycerol-3-phosphate dehydrogenase [NAD(+)], cytoplasmic
2. γ-Linolenoyl-CoA + Glycerol 3-phosphate => Coenzyme A + LysoPA(18:3(6Z,9Z,12Z)/0:0); enzyme: Glycerol-3-phosphate acyltransferase (Gpat2)
3. LysoPA(18:3(6Z,9Z,12Z)/0:0) + Osbondoyl-CoA => Coenzyme A + PA(18:3(6Z,9Z,12Z)/22:5(4Z,7Z,10Z,13Z,16Z)); enzyme: 1-Acyl-sn-glycerol-3-phosphate acyltransferase
4. PA(18:3(6Z,9Z,12Z)/22:5(4Z,7Z,10Z,13Z,16Z)) + Water => DG(18:3(6Z,9Z,12Z)/22:5(4Z,7Z,10Z,13Z,16Z)/0:0) + Phosphate; enzyme: Phosphatidate phosphatase
5. DG(18:3(6Z,9Z,12Z)/22:5(4Z,7Z,10Z,13Z,16Z)/0:0) + Adrenoyl-CoA => TG(18:3(6Z,9Z,12Z)/22:5(4Z,7Z,10Z,13Z,16Z)/22:4(7Z,10Z,13Z,16Z)) + Coenzyme A; enzyme: Diacylglycerol O-acyltransferase

Proteins
Glycerol-3-phosphate dehydrogenase [NAD(+)], cytoplasmic (Gpd1, Q5I0F4)

Metabolites
Adrenoyl-CoA; Coenzyme A; DG(18:3(6Z,9Z,12Z)/22:5(4Z,7Z,10Z,13Z,16Z)/0:0); Dihydroxyacetone phosphate; Glycerol 3-phosphate; Hydrogen Ion; LysoPA(18:3(6Z,9Z,12Z)/0:0); NAD; NADH; Osbondoyl-CoA; PA(18:3(6Z,9Z,12Z)/22:5(4Z,7Z,10Z,13Z,16Z)); Phosphate; TG(18:3(6Z,9Z,12Z)/22:5(4Z,7Z,10Z,13Z,16Z)/22:4(7Z,10Z,13Z,16Z)); Water; γ-Linolenoyl-CoA

Summary
A triglyceride (TG, triacylglycerol, TAG, or triacylglyceride) is an ester derived from glycerol and three fatty acids. Triglycerides are the main constituents of body fat in humans and other animals, as well as vegetable fat. They are also present in the blood to enable the bidirectional transference of adipose fat and blood glucose from the liver, and are a major component of human skin oils. (Wikipedia) De novo biosynthesis of triglycerides is also known as the phosphatidic acid pathway, and it is mainly associated with the liver and adipose tissue. All membrane-localized enzymes are coloured dark green in the image. First, dihydroxyacetone phosphate (or glycerone phosphate) from glycolysis is used by the cytosolic enzyme glycerol-3-phosphate dehydrogenase [NAD(+)] to synthesize sn-glycerol 3-phosphate. Second, the mitochondrial outer membrane enzyme glycerol-3-phosphate acyltransferase esterifies an acyl-group to the sn-1 position of sn-glycerol 3-phosphate to form 1-acyl-sn-glycerol 3-phosphate (lysophosphatidic acid or LPA). The next three steps are localized to the endoplasmic reticulum membrane. The enzyme 1-acyl-sn-glycerol-3-phosphate acyltransferase converts LPA into phosphatidic acid (1,2-diacyl-sn-glycerol 3-phosphate) by esterifying an acyl-group to the sn-2 position of the glycerol backbone. Next, magnesium-dependent phosphatidate phosphatase catalyzes the conversion of phosphatidic acid into diacylglycerol. Last, the enzyme diacylglycerol O-acyltransferase synthesizes triacylglycerol from diacylglycerol and a fatty acyl-CoA.

Pathway: De Novo Triacylglycerol Biosynthesis TG(18:3(6Z,9Z,12Z)/22:5(4Z,7Z,10Z,13Z,16Z)/22:4(7Z,10Z,13Z,16Z)) (PW174947)